AGORA2 Bacillus cereus ATCC 10876: Nucleotide salvage pathway
Organism: Bacillus cereus ATCC 10876
4 reactions and 7 genes.

1. Adenine Phosphoribosyltransferase (ADPT), EC 2.4.2.7, 2.4.2.8
   Adenine + 5-Phospho-alpha-D-ribose 1-diphosphate → AMP + Diphosphate  (cytosol)
   Genes: WP_000346215.1 or DJ50_RS05835

2. Guanine Phosphoribosyltransferase (GUAPRT), EC 2.4.2.22, 2.4.2.7, 2.4.2.8
   Guanine + 5-Phospho-alpha-D-ribose 1-diphosphate → GMP + Diphosphate  (cytosol)
   Genes: DJ50_RS03755 or DJ50_RS00245

3. Hypoxanthine Phosphoribosyltransferase (Hypoxanthine) (HXPRT), EC 2.4.2.8
   Hypoxanthine + 5-Phospho-alpha-D-ribose 1-diphosphate → IMP + Diphosphate  (cytosol)
   Genes: DJ50_RS03755 or DJ50_RS00245

4. uracil phosphoribosyltransferase (UPPRT), EC 2.4.2.9
   5-Phospho-alpha-D-ribose 1-diphosphate + uracil → Diphosphate + UMP  (cytosol)
   Genes: (DJ50_RS02490 or DJ50_RS08795 or WP_000517539.1) and DJ50_RS08795